One subsystem of CP050291 (sDiegoMart/coralme), a genome-scale metabolic model of an organism or community that the file does not name: 3 reactions and 3 genes.
The model file names no subsystems; reactions are grouped by the subsystem or pathway that their identifiers have in BiGG, VMH, KEGG or MetaCyc, so a group may be only a fragment of its pathway.

- 2 ATP + H2O + 2 L-Glutamine + Hydrogenobyrinate => 2 ADP + 2 L-Glutamate + 2 H+ + Diphosphate + Hydrogenobyrinate a,c diamide in the cytosol. Hydrogenobyrinic acid a c diamide synthase  glutamine hydrolysing (EC 6.3.5.11, 6.3.5.9), encoded by G_PA14_47760 [HAV28_19370].
- ATP + H2O + Co2+ + Hydrogenobyrinate a,c diamide => ADP + Phosphate + 2 H+ + Cob(II)yrinate a,c diamide in the cytosol. Cobaltochelatase (EC 6.6.1.2), encoded by G_PA14_25970 [HAV28_11730].
- H2O + O2 + Reduced FMN => Urea + D-Erythrose 4-phosphate + 5,6-Dimethylbenzimidazole + 1,2-Dioxopropanoic acid in the cytosol. Cobalamin biosynthesis (EC 1.13.11.79), encoded by G_PA14_47750 [HAV28_19365].

Subsystem: Cofactor and Prosthetic Group Biosynthesis, Porphyrin and Chlorophyll Metabolism